bin48.mdl (vicru93/Community-scale-metabolic-modelling-in-AD): beta-Alanine metabolism
Organism: an organism or community that the file does not name
3 reactions and 8 genes.
The model file names no subsystems; reactions are grouped by the subsystem or pathway that their identifiers have in BiGG, VMH, KEGG or MetaCyc, so a group may be only a fragment of its pathway.

1. L-aspartate 1-carboxy-lyase (beta-alanine-forming) (rxn00346_c0), EC 4.1.1.11, 4.1.1.15
   L-Aspartate + H+ => CO2 + beta-Alanine  (cytosol)
   Genes: bin48.fa_assembly.RAST.CDS.420 and bin48.fa_assembly.RAST.CDS.420_mRNA
   Rhea 19500, 19498; KEGG R00489; MetaNetX MNXR96077

2. 3-aminopropanal:NAD+ oxidoreductase (rxn00653_c0), EC 1.2.1.19, 1.2.1.-, 1.2.1.3, 1.2.1.5
   NADH + 2 H+ + beta-Alanine <=> H2O + NAD + 3-Aminopropanal  (cytosol)
   Genes: bin48.fa_assembly.RAST.CDS.1898_mRNA and bin48.fa_assembly.RAST.CDS.462_mRNA and bin48.fa_assembly.RAST.CDS.462 and bin48.fa_assembly.RAST.CDS.1898
   Rhea 30698; KEGG R00904; MetaNetX MNXR95748

3. (R)-Pantoate:beta-alanine ligase (AMP-forming) (rxn01791_c0), EC 6.3.2.1
   ATP + beta-Alanine + Pantoate => PPi + AMP + 2 H+ + PAN  (cytosol)
   Genes: bin48.fa_assembly.RAST.CDS.2008_mRNA and bin48.fa_assembly.RAST.CDS.2008
   Rhea 10913, 10915; KEGG R02473; MetaNetX MNXR139115, MNXR141944

Genes: bin48.fa_assembly.RAST.CDS.420, bin48.fa_assembly.RAST.CDS.420_mRNA, bin48.fa_assembly.RAST.CDS.1898_mRNA, bin48.fa_assembly.RAST.CDS.462_mRNA, bin48.fa_assembly.RAST.CDS.462, bin48.fa_assembly.RAST.CDS.1898, bin48.fa_assembly.RAST.CDS.2008_mRNA, bin48.fa_assembly.RAST.CDS.2008